One subsystem of m9-EX_glc_e:7.44Context_Model (extrevaro/e-merlin), a genome-scale metabolic model of Pseudomonas putida KT2440: 3 reactions and 4 genes.
The model file names no subsystems; reactions are grouped by the subsystem or pathway that their identifiers have in BiGG, VMH, KEGG or MetaCyc, so a group may be only a fragment of its pathway.

1. L-Tryptophan decarboxy-lyase, EC 4.1.1.28
   H+ + L-Tryptophan => CO2 + Tryptamine cytosol  (cytosol)
   Genes: PP_2552

2. Tryptamine:oxygen oxidoreductase(deaminating)(flavin-containing), EC 1.4.3.21, 1.4.3.22, 1.4.3.4
   H2O + O2 + Tryptamine cytosol => Hydrogen peroxide + Indole 3 acetaldehyde C10H9NO + Ammonium  (cytosol)
   Genes: PP_4983

3. Aldehyde dehydrogenase (indole-3-acetaldehyde, NAD), EC 1.2.1.3
   H2O + Indole 3 acetaldehyde C10H9NO + NAD+ => 2 H+ + Indole 3 acetate C10H8NO2 + NADH  (cytosol)
   Genes: PP_0545 or PP_2694

Subsystem: Tryptophan metabolism